Cardiolipin Biosynthesis CL(i-15:0/a-17:0/a-21:0/i-21:0) (PW374885)

Organism: Homo sapiens
Category: Metabolic

Reactions among these elements:
1. Dihydroxyacetone phosphate + NADH => Glycerol 3-phosphate + NAD; catalysed by Glycerol-3-phosphate dehydrogenase [NAD(+)], cytoplasmic (GPD1)
2. Isopentadecanoyl-CoA + Glycerol 3-phosphate => Coenzyme A + LysoPA(i-15:0/0:0); catalysed by Glycerol-3-phosphate acyltransferase

Proteins:
Glycerol-3-phosphate dehydrogenase [NAD(+)], cytoplasmic (GPD1, P21695); 1-Acyl-sn-glycerol-3-phosphate acyltransferase epsilon (AGPAT5, Q9NUQ2); Phosphatidate cytidylyltransferase 2 (CDS2, O95674); CDP-diacylglycerol--glycerol-3-phosphate 3-phosphatidyltransferase, mitochondrial (PGS1, Q32NB8); Phosphatidylglycerophosphatase and protein-tyrosine phosphatase 1 (PTPMT1, Q8WUK0); Cardiolipin synthase (CRLS1, Q9UJA2); Glycerol-3-phosphate acyltransferase

Genes in the diagram:
GPAM

Metabolites:
Anteisoheptadecanoyl-CoA; CDP-DG(a-21:0/i-21:0); CDP-DG(i-15:0/a-17:0); Coenzyme A; Cytidine monophosphate; Cytidine triphosphate; Dihydroxyacetone phosphate; Glycerol 3-phosphate; Hydrogen Ion; Isopentadecanoyl-CoA; LysoPA(i-15:0/0:0); NAD; NADH; PG(16:0/16:0); Phosphate; Pyrophosphate; Water

Summary:
Cardiolipin (CL) is an important component of the inner mitochondrial membrane where it constitutes about 20% of the total lipid composition. It is essential for the optimal function of numerous enzymes that are involved in mitochondrial energy metabolism (Wikipedia). Cardiolipin biosynthesis occurs mainly in the mitochondria, but there also exists an alternative synthesis route for CDP-diacylglycerol that takes place in the endoplasmic reticulum. This second route may supplement this pathway. All membrane-localized enzymes are coloured dark green in the image. First, dihydroxyacetone phosphate (or glycerone phosphate) from glycolysis is used by the cytosolic enzyme glycerol-3-phosphate dehydrogenase [NAD(+)] to synthesize sn-glycerol 3-phosphate. Second, the mitochondrial outer membrane enzyme glycerol-3-phosphate acyltransferase esterifies an acyl-group to the sn-1 position of sn-glycerol 3-phosphate to form 1-acyl-sn-glycerol 3-phosphate (lysophosphatidic acid or LPA). Third, the enzyme 1-acyl-sn-glycerol-3-phosphate acyltransferase converts LPA into phosphatidic acid (PA or 1,2-diacyl-sn-glycerol 3-phosphate) by esterifying an acyl-group to the sn-2 position of the glycerol backbone. PA is then transferred to the inner mitochondrial membrane to continue cardiolipin synthesis. Fourth, magnesium-dependent phosphatidate cytidylyltransferase catalyzes the conversion of PA into CDP-diacylglycerol. Fifth, CDP-diacylglycerol--glycerol-3-phosphate 3-phosphatidyltransferase synthesizes phosphatidylglycerophosphate (PGP). Sixth, phosphatidylglycerophosphatase and protein-tyrosine phosphatase dephosphorylates PGP to form phosphatidylglycerol (PG). Last, cardiolipin synthase catalyzes the synthesis of cardiolipin by transferring a phosphatidyl group from a second CDP-diacylglycerol to PG. It requires a divalent metal cation cofactor.

References:
PMID 16678169, PMID 21173190, PMID 22409430, PMID 16460752